One subsystem of AGORA2 Bacteroides xylanisolvens CL03T12C04, a genome-scale metabolic model of Bacteroides xylanisolvens CL03T12C04, version 2.01: 5 reactions and 4 genes.

1. Dimethylallyltranstransferase, EC 2.5.1.1
   Dimethylallyl diphosphate + Isopentenyl diphosphate → Geranyl diphosphate + Diphosphate  (cytosol)
   Genes: unknown genes and HMPREF1074_RS06565

2. Geranyltranstransferase, EC 2.5.1.10
   Geranyl diphosphate + Isopentenyl diphosphate → Farnesyl diphosphate + Diphosphate  (cytosol)
   Genes: unknown genes and HMPREF1074_RS06565

3. Farnesyltranstransferase, EC 2.5.1.29
   Farnesyl diphosphate + Isopentenyl diphosphate → 2-trans,6-trans,10-trans-geranylgeranyl diphosphate(3-) + Diphosphate  (cytosol)
   Genes: HMPREF1074_RS06565

4. Farnesyltranstransferase (Trans, Trans, Cis-Geranylgeranyl Diphosphate-Generating), EC 2.5.1.-
   Farnesyl diphosphate + Isopentenyl diphosphate → Diphosphate + trans,trans,cis-Geranylgeranyl diphosphate  (cytosol)
   Genes: HMPREF1074_RS07565 or HMPREF1074_RS09990

5. Squalene epoxidase (nad[c])
   H+ + NADH + O2 + squalene → (S)-2,3-epoxysqualene + H2O + NAD+  (cytosol)
   Genes: INE92_RS07855

Genes: HMPREF1074_RS06565, HMPREF1074_RS07565, HMPREF1074_RS09990, INE92_RS07855

Subsystem: Cholesterol metabolism